Urea cycle/amino group metabolism in an organism or community that the file does not name
Subsystem of Pflur_iSB1139 (auz107/DS_Lab), a genome-scale metabolic model of an organism or community that the file does not name. It holds 16 reactions and 26 genes.

reaction | equation | compartment | EC | gene rule | PMID
agmatinase | agmatine → putrescine + urea | cytoplasm | 3.5.3.11 | 1_PFLU4510 | -
Carboxynorspermidine dehydrogenase | L-aspartate-semialdehyde + putrescine → carboxynorspermidine | cytoplasm | - | 1_PFLU3580 | -
Carboxynorspermidine decarboxylase | carboxynorspermidine → CO2 + spermidine | cytoplasm | - | 1_PFLU3579 | -
urease | urea → 2 ammonia + CO2 | cytoplasm | 3.5.1.5 | 1_PFLU0563 and 1_PFLU0562 and 1_PFLU0561 and 1_PFLU0578 and 1_PFLU0579 and 1_PFLU0582 and 1_PFLU0583 | -
glutathione-independent formaldehyde dehydrogenase | formaldehyde + NAD+ → formate + NADH | cytoplasm | 1.2.1.46 | 1_PFLU5646 | -
ornithine carbamoyltransferase, catabolic__ornithine carbamoyltransferase | carbamoyl-phosphate + L-canaline ⇌ O-ureidohomoserine + phosphate | cytoplasm | 2.1.3.3 | 1_PFLU4892 or 1_PFLU1146 | -
acetylornithine/succinyldiaminopimelate aminotransferase__acetylornithine aminotransferase | alpha-ketoglutarate + N-acetyl-L-ornithine ⇌ L-glutamate + N-acetyl-L-glutamate 5-semialdehyde | cytoplasm | 2.6.1.11 | 1_PFLU4758 or 1_PFLU1624 | -
amino-acid acetyltransferase | acetyl-CoA + L-glutamate → CoA + N-acetyl-L-glutamate | cytoplasm | 2.3.1.1 | 1_PFLU5862 | -
arginine biosynthesis bifunctional protein ArgJ | L-glutamate + N-acetyl-L-ornithine ⇌ L-ornithine + N-acetyl-L-glutamate | cytoplasm | 2.3.1.35 | 1_PFLU4932 | -
ornithine carbamoyltransferase, catabolic__ornithine carbamoyltransferase | carbamoyl-phosphate + L-ornithine ⇌ citrulline + phosphate | cytoplasm | 2.1.3.3 | 1_PFLU4892 or 1_PFLU1146 | -
putative ornithine decarboxylase | L-ornithine → CO2 + putrescine | cytoplasm | 4.1.1.17 | 1_PFLU0811 | -
acetylglutamate kinase | ATP + N-acetyl-L-glutamate → ADP + N-acetylglutamyl-phosphate | cytoplasm | 2.7.2.8 | 1_PFLU5987 | -
N-acetyl-gamma-glutamyl-phosphate reductase | N-acetyl-L-glutamate 5-semialdehyde + NADP+ + phosphate ⇌ N-acetylglutamyl-phosphate + NADPH | cytoplasm | 1.2.1.38 | 1_PFLU5548 | -
glutamate 5-kinase | ATP + L-glutamate → ADP + L-glutamate-5-phosphate | cytoplasm | 2.7.2.11 | 1_PFLU5168 | -
putative acetylornithine deacetylase__acetylornithine deacetylase__putative acetylornithine deacetylase | N-acetyl-L-ornithine → acetate + L-ornithine | cytoplasm | 3.5.1.16 | 1_PFLU4040 or 1_PFLU5863 or 1_PFLU4265 | -
putative allophanate hydrolase subunit 2 | urea-1-carboxylate → 2 ammonia + 2 CO2 | cytoplasm | 3.5.1.54 | 1_PFLU4022 and 1_PFLU4023 | -